Phosphotransferase system (PTS) - Streptococcus pneumoniae CGSP14 (serotype 14)
KEGG pathway spw02060
Organism: Streptococcus pneumoniae CGSP14 (serotype 14) (Prokaryotes > Bacteria > Bacilli > Streptococcus)
Derived from the reference map by orthology, which does not show that the pathway is active here.
Class: Environmental Information Processing > Membrane transport

The phosphoenolpyruvate (PEP)-dependent phosphotransferase system (PTS) is a major mechanism used by bacteria for uptake of carbohydrates, particularly hexoses, hexitols, and disaccharides, where the source of energy is from PEP. The PTS consists of two general components, enzyme I (EI) and histidine phosphocarrier protein (HPr), and of membrane-bound sugar specific permeases (enzymes II). Each enzyme II (EII) complex consists of one or two hydrophobic integral membrane domains (domains C and D) and two hydrophilic domains (domains A and B). EII complexes may exist as distinct proteins or as a single multidomain protein. The PTS catalyzes the uptake of carbohydrates and their conversion into their respective phosphoesters during transport. There are four successive phosphoryl transfers in the PTS. Initial autophosphorylation of EI, using PEP as a substrate, is followed by transfer of the phosphoryl group from EI to HPr. EIIA catalyzes the self-phosphoryl transfer from HPr after which the phosphoryl group is transferred to histidine or cysteine residues of EIIB. The sugar is transported through the membrane-bound EIIC and is phosphorylated by the appropriate sugar-specific EIIB.

[Interactions and regulation (reference wiring, genes placed by orthology)]
Key: -> activation, -| inhibition, => induced expression, =| repressed expression, --- binding, -+- dissociation, ..> indirect effect, -/- lost interaction, ... state change.
SPCG_1121 [ptsI] -> SPCG_1120 [ptsH] (phosphorylation)
SPCG_1120 [ptsH] -> SPCG_1657 [ptsG]; scrA; SPCG_0543 [bglF]; treP; the complex of SPCG_0459 [lacE]/SPCG_1111 [lacE] + SPCG_1110 [lacF]; the complex of SPCG_0261 [celB] group (SPCG_0261 [celB], SPCG_0318 [celB], SPCG_1786 [celB], SPCG_1790 [celB], SPCG_1988 [celB]) + SPCG_0260 [celA] group (SPCG_0260 [celA], SPCG_0314 [celA], SPCG_1788 [celA], SPCG_1989 [celA]) + SPCG_0259 [celC] group (SPCG_0259 [celC], SPCG_0316 [celC], SPCG_1787 [celC], SPCG_1990 [celC]); mtlF/mtlA; the complex of manN/SPCG_0064 [manZ] + manM/SPCG_0063 [manY] + manL/SPCG_0065 [manXa]; the complex of SPCG_0329 [agaV] + SPCG_0331 [agaE] + SPCG_0330 [agaW] + SPCG_0327 [agaF]; SPCG_0327 [agaF]; the complex of ulaA + SPCG_2002 [ulaC] + SPCG_2003 [ulaB]/SPCG_2099 [ulaB]; the complex of SPCG_0601 [gatB]/SPCG_1102 [gatB] + SPCG_0602 [gatC] + SPCG_0600 [gatA]/SPCG_1101 [gatA] (phosphorylation)
SPCG_1657 [ptsG] is linked to D-Glucose 6-phosphate (relation type not given)
The complex of manN/SPCG_0064 [manZ] + manM/SPCG_0063 [manY] + manL/SPCG_0065 [manXa] is linked to D-Mannose 6-phosphate (relation type not given)
SPCG_0543 [bglF] is linked to Arbutin 6-phosphate/Salicin 6-phosphate (relation type not given)
scrA is linked to Sucrose 6-phosphate (relation type not given)
SPCG_0327 [agaF] is linked to D-Galactosamine 6-phosphate (relation type not given)
The complex of SPCG_0329 [agaV] + SPCG_0331 [agaE] + SPCG_0330 [agaW] + SPCG_0327 [agaF] is linked to N-Acetyl-D-galactosamine 6-phosphate (relation type not given)
treP is linked to alpha,alpha'-Trehalose 6-phosphate (relation type not given)
mtlF/mtlA is linked to D-Mannitol 1-phosphate (relation type not given)
The complex of SPCG_0459 [lacE]/SPCG_1111 [lacE] + SPCG_1110 [lacF] is linked to Lactose 6'-phosphate (relation type not given)
The complex of SPCG_0601 [gatB]/SPCG_1102 [gatB] + SPCG_0602 [gatC] + SPCG_0600 [gatA]/SPCG_1101 [gatA] is linked to D-Galactose 6-phosphate (relation type not given)
The complex of ulaA + SPCG_2002 [ulaC] + SPCG_2003 [ulaB]/SPCG_2099 [ulaB] is linked to L-Ascorbate 6-phosphate (relation type not given)
The complex of SPCG_0261 [celB] group + SPCG_0260 [celA] group + SPCG_0259 [celC] group is linked to N,N'-Diacetylchitobiose 6'-phosphate/6-Phospho-beta-D-glucosyl-(1,4)-D-glucose (relation type not given)
SPCG_1120 [ptsH] -> fruA (phosphorylation)
D-Glucose is linked to SPCG_1657 [ptsG] (relation type not given)
D-Mannose is linked to the complex of manN/SPCG_0064 [manZ] + manM/SPCG_0063 [manY] + manL/SPCG_0065 [manXa] (relation type not given)
fruB is linked to beta-D-Fructose 1,6-bisphosphate (relation type not given)
Sucrose is linked to scrA (relation type not given)
Arbutin/Salicin is linked to SPCG_0543 [bglF] (relation type not given)
N-Acetyl-D-galactosamine is linked to the complex of SPCG_0329 [agaV] + SPCG_0331 [agaE] + SPCG_0330 [agaW] + SPCG_0327 [agaF] (relation type not given)
D-Galactosamine is linked to SPCG_0327 [agaF] (relation type not given)
alpha,alpha-Trehalose is linked to treP (relation type not given)
Lactose is linked to the complex of SPCG_0459 [lacE]/SPCG_1111 [lacE] + SPCG_1110 [lacF] (relation type not given)
Mannitol is linked to mtlF/mtlA (relation type not given)
Ascorbate is linked to the complex of ulaA + SPCG_2002 [ulaC] + SPCG_2003 [ulaB]/SPCG_2099 [ulaB] (relation type not given)
D-Galactose is linked to the complex of SPCG_0601 [gatB]/SPCG_1102 [gatB] + SPCG_0602 [gatC] + SPCG_0600 [gatA]/SPCG_1101 [gatA] (relation type not given)
Cellobiose/Chitobiose is linked to the complex of SPCG_0261 [celB] group + SPCG_0260 [celA] group + SPCG_0259 [celC] group (relation type not given)

[Genes]
SPCG_1121: phosphoenolpyruvate-protein phosphotransferase [K08483; EC 2.7.3.9]
SPCG_1120: phosphocarrier protein HPr [K02784]
SPCG_1657: PTS system, IIBC components [K02779; EC 2.7.1.199]
ptsG (SPCG_0708): PTS system, IIABC components [K20108; EC 2.7.1.208]
scrA (SPCG_1694): PTS system IIABC components [K02810; EC 2.7.1.211]
SPCG_0543: PTS system, beta-glucosides-specific IIABC components [K02757; EC 2.7.1.-]
treP (SPCG_1857): trehalose PTS system, IIABC components [K02819; EC 2.7.1.201]
mtlF (SPCG_0396): PTS system, mannitol-specific IIA component [K02798; EC 2.7.1.197]
mtlA (SPCG_0394): PTS system, mannitol-specific IIBC components [K02800; EC 2.7.1.197]
SPCG_1110: PTS system, lactose-specific IIA component [K02786; EC 2.7.1.207]
SPCG_0459: PTS system, lactose-specific IIBC components, truncated [K02788; EC 2.7.1.207]
SPCG_1111: PTS system, lactose-specific IIBC components [K02788; EC 2.7.1.207]
SPCG_0259: PTS system, IIA component [K02759; EC 2.7.1.196, 2.7.1.205]
SPCG_0316: PTS system, IIA component [K02759; EC 2.7.1.196, 2.7.1.205]
SPCG_1787: phosphotransferase system (PTS) cellobiose-specific component IIA, putative [K02759; EC 2.7.1.196, 2.7.1.205]
SPCG_1990: PTS system, IIA component [K02759; EC 2.7.1.196, 2.7.1.205]
SPCG_0260: PTS system, IIB component [K02760; EC 2.7.1.196, 2.7.1.205]
SPCG_0314: PTS system, IIB component [K02760; EC 2.7.1.196, 2.7.1.205]
SPCG_1788: PTS system, IIB component [K02760; EC 2.7.1.196, 2.7.1.205]
SPCG_1989: PTS system, IIB component [K02760; EC 2.7.1.196, 2.7.1.205]
SPCG_0261: PTS system, IIC component [K02761]
SPCG_0318: PTS system, IIC component [K02761]
SPCG_1786: phosphotransferase system (PTS) cellobiose-specific, IIC component, putative [K02761]
SPCG_1790: phosphotransferase system cellobiose-specific component IIC [K02761]
SPCG_1988: PTS system, IIC component [K02761]
SPCG_0065: PTS system, IIA component [K02793; EC 2.7.1.191]
manL (SPCG_0295): PTS system, mannose-specific IIAB components [K02794; EC 2.7.1.191]
SPCG_0063: PTS system, IIC component [K02795]
manM (SPCG_0294): PTS system, mannose-specific IIC component [K02795]
SPCG_0064: PTS system, IID component [K02796]
manN (SPCG_0293): PTS system, mannose-specific IID component [K02796]
SPCG_0327: PTS system, IIA component [K02744; EC 2.7.1.-]
SPCG_0329: PTS system, IIB component [K02745; EC 2.7.1.-]
SPCG_0330: PTS system, IIC component [K02746]
SPCG_0331: PTS system, IID component [K02747]
SPCG_0600: PTS system IIA component, putative [K20112; EC 2.7.1.204]
SPCG_1101: PTS system IIA component, putative [K20112; EC 2.7.1.204]
SPCG_0601: PTS system, IIB component, putative [K20113; EC 2.7.1.204]
SPCG_1102: hypothetical protein [K20113; EC 2.7.1.204]
SPCG_0602: PTS system, IIC component, putative [K20114]
SPCG_2002: PTS system, IIA component [K02821; EC 2.7.1.194]
SPCG_2003: PTS system, IIB component [K02822; EC 2.7.1.194]
SPCG_2099: PTS system, IIB component, putative [K02822; EC 2.7.1.194]
ulaA (SPCG_2004): ascorbate-specific PTS system enzyme IIC [K03475]
ulaA (SPCG_2098): ascorbate-specific PTS system enzyme IIC [K03475]
fruA (SPCG_0826): PTS system, fructose specific IIABC components [K02770; EC 2.7.1.202]
fruB (SPCG_0825): 1-phosphofructokinase, putative [K00882; EC 2.7.1.56]

[Compounds on the reference map, across all species]
Pyruvate; D-Glucose; Ascorbate; Phosphoenolpyruvate; Sucrose; D-Glucose 6-phosphate; D-Fructose; D-Galactose; N-Acetyl-D-glucosamine; D-Mannose; Cellobiose; Maltose; Lactose; D-Mannose 6-phosphate; D-Glucosamine; D-Glucosamine 6-phosphate; D-Fructose 1,6-bisphosphate; N-Acetyl-D-glucosamine 6-phosphate; Mannitol; D-Mannitol 1-phosphate; alpha,alpha'-Trehalose 6-phosphate; Nitrogen; D-Sorbitol; alpha,alpha-Trehalose; D-Fructose 1-phosphate; Sorbitol 6-phosphate; D-Galactose 6-phosphate; N-Acetyl-D-galactosamine; Salicin; Sorbose; Chitobiose; Galactitol; D-Glucoside; D-Galactosamine; N-Acetylmuramate; Sorbose 1-phosphate; Maltose 6'-phosphate; 2-Amino-2-deoxy-D-gluconate; 6-Phospho-beta-D-glucosyl-(1,4)-D-glucose; Lactose 6'-phosphate; Arbutin; Arbutin 6-phosphate; Salicin 6-phosphate; Galactitol 1-phosphate; N-Acetyl-D-galactosamine 6-phosphate; D-Galactosamine 6-phosphate; 2-O-(alpha-D-Mannosyl)-D-glycerate; L-Ascorbate 6-phosphate; Fructoselysine; Fructoselysine 6-phosphate; Sucrose 6-phosphate; N-Acetylmuramic acid 6-phosphate; 2-O-(6-Phospho-alpha-mannosyl)-D-glycerate; D-Glucosaminate-6-phosphate; Glucoselysine; Glucoselysine-6-phosphate; N,N'-Diacetylchitobiose 6'-phosphate

[Related pathways]
Fructose and mannose metabolism
